One subsystem of AGORA2 Vibrio fluvialis I21563, a genome-scale metabolic model of Vibrio fluvialis I21563, version 2.01: 9 reactions and 9 genes.

reaction | equation | compartment | EC | gene rule | PMID
Ferrochelatase, Cytosol | Fe2+ + Protoporphyrin -> 2 H+ + Protoheme | cytosol | - | g.210315.CDS.2540 | -
Heme O synthase | Farnesyl diphosphate + H2O + Protoheme -> Heme O + Diphosphate | cytosol | 2.5.1.- | g.210315.CDS.112 | -
glutamate-1-semialdehyde aminotransferase | L-Glutamate 1-semialdehyde <-> 5-Amino-4-oxopentanoate | cytosol | 5.4.3.8 | g.210315.CDS.1238 | -
Porphobilinogen Synthase | 2 5-Amino-4-oxopentanoate -> 2 H2O + H+ + Porphobilinogen | cytosol | 4.2.1.24 | g.210315.CDS.648 or g.210315.CDS.3208 | -
Hydroxymethylbilane Synthase | H2O + 4 Porphobilinogen -> Hydroxymethylbilane + 4 Ammonium | cytosol | 2.5.1.61, 4.3.1.8 | g.210315.CDS.3744 | -
Uroporphyrinogen-Iii Synthase | Hydroxymethylbilane -> H2O + Uroporphyrinogen III | cytosol | 4.2.1.75 | g.210315.CDS.3291 | -
Uroporphyrinogen Decarboxylase (Uroporphyrinogen Iii) | 4 H+ + Uroporphyrinogen III -> 4 CO2 + Coproporphyrinogen III | cytosol | 4.1.1.37 | g.210315.CDS.3652 | -
Coproporphyrinogen Oxidase (O2 Required) | Coproporphyrinogen III + 2 H+ + O2 -> 2 CO2 + 2 H2O + Protoporphyrinogen IX | cytosol | 1.3.3.3 | g.210315.CDS.1416 | -
uroporphyrinogen decarboxylase (uroporphyrinogen I) | UroporphyrinogenI + 4 H+ -> 4 CO2 + Coproporphyrinogen I | cytosol | 4.1.1.37 | g.210315.CDS.3652 | -

Subsystem: Heme synthesis